Fructose and mannose metabolism - Xanthomonas sp. CPBF 426
KEGG pathway xaz00051
Organism: Xanthomonas sp. CPBF 426 (Prokaryotes > Bacteria > other Gammaproteobacteria > Xanthomonas)
Derived from the reference map by orthology, which does not show that the pathway is active here.
Only part of this genome's gene assignments is listed here.
Class: Metabolism > Carbohydrate metabolism

Reactions:
  D-Mannose 6-phosphate <=> D-Mannose 1-phosphate (R01818, EC 5.4.2.8). Catalysed by phosphomannomutase / phosphoglucomutase: XSP_003320, XSP_003754.
  GDP-mannose => GDP-4-dehydro-6-deoxy-D-mannose. GDP-mannose <=> GDP-4-dehydro-6-deoxy-D-mannose + H2O (R00888, EC 4.2.1.47). Catalysed by GDPmannose 4,6-dehydratase: gmd (XSP_003333).
  D-Glyceraldehyde 3-phosphate <=> Glycerone phosphate (R01015, EC 5.3.1.1). Catalysed by triosephosphate isomerase (TIM): XSP_002544.
  D-Fructose 1-phosphate => D-Fructose 1,6-bisphosphate. ATP + D-Fructose 1-phosphate <=> ADP + D-Fructose 1,6-bisphosphate (R13203, EC 2.7.1.56). Catalysed by 1-phosphofructokinase: pfkB (XSP_002397).
  D-Mannose => D-Mannose 6-phosphate. Protein N(pi)-phospho-L-histidine + D-Mannose <=> Protein histidine + D-Mannose 6-phosphate (R02630, EC 2.7.1.191). Catalysed by mannose PTS system EIIA component: XSP_002787.
  alpha-D-Glucose <=> D-Fructose (R00878, EC 5.3.1.5). Catalysed by xylose isomerase: xylA (XSP_001834), xylA (XSP_003994).

Modules complete in this genome:
  GDP-Man biosynthesis, Fru-6P => GDP-Man (M01000)
  GDP-6-deoxy-Tal biosynthesis, GDP-Man => GDP-6-deoxy-Tal (M01019)
